Ubiquinone and other terpenoid-quinone biosynthesis in an organism or community that the file does not name
Subsystem of Phyllobacterium_sp_MAG_01_testmultiplegenomes (TheMEMOLab/SalmonMicrobialGenomeAtlas_SMGA), a genome-scale metabolic model of an organism or community that the file does not name. It holds 13 reactions and 20 genes.
The model file names no subsystems; reactions are grouped by the subsystem or pathway that their identifiers have in BiGG, VMH, KEGG or MetaCyc, so a group may be only a fragment of its pathway.

reaction | equation | compartment | EC | gene rule | PMID
L tyrosine 2 oxoglutarate aminotransferase | 2-Oxoglutarate + L-Tyrosine <=> L-Glutamate + 3-(4-Hydroxyphenyl)pyruvate | cytosol | 2.6.1.1, 2.6.1.5, 2.6.1.57 | (Phyllobacterium_sp._MAG_01__testmultiplegenomes.RAST.CDS.451 or Phyllobacterium_sp._MAG_01__testmultiplegenomes.RAST.CDS.1314 or Phyllobacterium_sp._MAG_01__testmultiplegenomes.RAST.CDS.3946 or Phyllobacterium_sp._MAG_01__testmultiplegenomes.RAST.CDS.3836 or Phyllobacterium_sp._MAG_01__testmultiplegenomes.RAST.CDS.4192 or Phyllobacterium_sp._MAG_01__testmultiplegenomes.RAST.CDS.2901 or Phyllobacterium_sp._MAG_01__testmultiplegenomes.RAST.CDS.3945 or Phyllobacterium_sp._MAG_01__testmultiplegenomes.RAST.CDS.3723 or Phyllobacterium_sp._MAG_01__testmultiplegenomes.RAST.CDS.3242 or Phyllobacterium_sp._MAG_01__testmultiplegenomes.RAST.CDS.3213 or Phyllobacterium_sp._MAG_01__testmultiplegenomes.RAST.CDS.2379 or Phyllobacterium_sp._MAG_01__testmultiplegenomes.RAST.CDS.358) or (Phyllobacterium_sp._MAG_01__testmultiplegenomes.RAST.CDS.476 and Phyllobacterium_sp._MAG_01__testmultiplegenomes.RAST.CDS.476) | -
4 Hydroxyphenylpyruvate oxygen oxidoreductase hydroxylating decarboxylating | O2 + 3-(4-Hydroxyphenyl)pyruvate => CO2 + Homogentisate | cytosol | 1.13.11.27 | Phyllobacterium_sp._MAG_01__testmultiplegenomes.RAST.CDS.2133 or Phyllobacterium_sp._MAG_01__testmultiplegenomes.RAST.CDS.3853 or Phyllobacterium_sp._MAG_01__testmultiplegenomes.RAST.CDS.410 | -
chorismate hydroxymutase | Chorismate => Isochorismate | cytosol | 5.4.4.2, 5.4.99.6 | unknown gene | -
1R 6R 6 hydroxy 2 succinylcyclohexa 2 4 diene 1 carboxylate hydrolyase 2 succinylbenzoate forming | 2-Succinyl-6-hydroxy-2,4-cyclohexadiene-1-carboxylate => H2O + O-Succinylbenzoate | cytosol | 4.2.1.113 | unknown gene | -
O Succinylbenzoate CoA ligase AMP forming | ATP + CoA + O-Succinylbenzoate => H+ + Diphosphate + AMP + O-Succinylbenzoyl-CoA | cytosol | 6.2.1.26 | unknown gene | -
S adenosyl L methionine 3 all trans octaprenylbenzene 1 2 diol 2 O methyltransferase | S-Adenosyl-L-methionine + 2-Octaprenyl-6-hydroxyphenol <=> H+ + S-Adenosyl-L-homocysteine + 2-Octaprenyl-6-methoxyphenol | cytosol | 2.1.1.222 | Phyllobacterium_sp._MAG_01__testmultiplegenomes.RAST.CDS.4212 or Phyllobacterium_sp._MAG_01__testmultiplegenomes.RAST.CDS.4212 | -
R04989 | O2 + NADPH + 2-Octaprenyl-6-methoxyphenol => H2O + H+ + NADP+ + 2-Octaprenyl-6-methoxy-1,4-benzoquinone | cytosol | 1.14.13.- | Phyllobacterium_sp._MAG_01__testmultiplegenomes.RAST.CDS.3971 | -
R_rxn03397 | S-Adenosyl-L-methionine + 2-Octaprenyl-6-methoxy-1,4-benzoquinone => H+ + S-Adenosyl-L-homocysteine + 2-Octaprenyl-3-methyl-6-methoxy-1,4-benzoquinone | cytosol | 2.1.1.201 | unknown gene | -
2 Octaprenyl 3 methyl 6 methoxy 1 4 benzoquinone NADPH2 oxygen oxidoreductase | H+ + O2 + NADPH + 2-Octaprenyl-3-methyl-6-methoxy-1,4-benzoquinone => H2O + NADP+ + ocmhmxbq | cytosol | 1.14.13.- | Phyllobacterium_sp._MAG_01__testmultiplegenomes.RAST.CDS.1290 | -
R05614 | S-Adenosyl-L-methionine + ocmhmxbq <=> H+ + S-Adenosyl-L-homocysteine + Ubiquinone-8 | cytosol | 2.1.1.64 | Phyllobacterium_sp._MAG_01__testmultiplegenomes.RAST.CDS.4212 or Phyllobacterium_sp._MAG_01__testmultiplegenomes.RAST.CDS.4212 | -
all trans octaprenyl diphosphate 4 hydroxybenzoate 3 octaprenyltransferase | 4-Hydroxybenzoate + All-trans-Octaprenyl diphosphate => H+ + Diphosphate + 3-Octaprenyl-4-hydroxybenzoate | cytosol | 2.5.1.-, 2.5.1.39 | Phyllobacterium_sp._MAG_01__testmultiplegenomes.RAST.CDS.1808 | -
3 octaprenyl 4 hydroxybenzoate carboxy lyase | H+ + 3-Octaprenyl-4-hydroxybenzoate => CO2 + 2-Octaprenylphenol | cytosol | 4.1.1.- | unknown gene | -
solanesyl diphosphate 4 hydroxybenzoate nonaprenyltransferase | 4-Hydroxybenzoate + atnodp => H+ + Diphosphate + nprnlhb | cytosol | 2.5.1.39 | Phyllobacterium_sp._MAG_01__testmultiplegenomes.RAST.CDS.1808 | -

Genes: Phyllobacterium_sp._MAG_01__testmultiplegenomes.RAST.CDS.451, Phyllobacterium_sp._MAG_01__testmultiplegenomes.RAST.CDS.1314, Phyllobacterium_sp._MAG_01__testmultiplegenomes.RAST.CDS.3946, Phyllobacterium_sp._MAG_01__testmultiplegenomes.RAST.CDS.3836, Phyllobacterium_sp._MAG_01__testmultiplegenomes.RAST.CDS.4192, Phyllobacterium_sp._MAG_01__testmultiplegenomes.RAST.CDS.2901, Phyllobacterium_sp._MAG_01__testmultiplegenomes.RAST.CDS.3945, Phyllobacterium_sp._MAG_01__testmultiplegenomes.RAST.CDS.3723, Phyllobacterium_sp._MAG_01__testmultiplegenomes.RAST.CDS.3242, Phyllobacterium_sp._MAG_01__testmultiplegenomes.RAST.CDS.3213, Phyllobacterium_sp._MAG_01__testmultiplegenomes.RAST.CDS.2379, Phyllobacterium_sp._MAG_01__testmultiplegenomes.RAST.CDS.358, Phyllobacterium_sp._MAG_01__testmultiplegenomes.RAST.CDS.476, Phyllobacterium_sp._MAG_01__testmultiplegenomes.RAST.CDS.2133, Phyllobacterium_sp._MAG_01__testmultiplegenomes.RAST.CDS.3853, Phyllobacterium_sp._MAG_01__testmultiplegenomes.RAST.CDS.410, Phyllobacterium_sp._MAG_01__testmultiplegenomes.RAST.CDS.4212, Phyllobacterium_sp._MAG_01__testmultiplegenomes.RAST.CDS.3971, Phyllobacterium_sp._MAG_01__testmultiplegenomes.RAST.CDS.1808, Phyllobacterium_sp._MAG_01__testmultiplegenomes.RAST.CDS.1290